adenine and adenosine salvage V in [Clostridium] innocuum
Subsystem of Clostridium_innocuum_HFG2 (aitorres2/Analysis-of-Metabolic-Interactions-in-a-Synthetic-Consortium-Including-Butyrogenic-Gut-Microbes), a genome-scale metabolic model of [Clostridium] innocuum. It holds 13 reactions and 3 genes.

1. Adenosine aminohydrolase (rxn01137_c0), EC 3.5.4.4
   H2O + H+ + Adenosine -> NH3 + Inosine  (cytosol)

2. inosine:phosphate alpha-D-ribosyltransferase (rxn01358_c0), EC 2.4.2.1
   Phosphate + Inosine <-> Ribose 1-phosphate + HYXN  (cytosol)
   Genes: contig_11_40901_40110 or contig_7_120707_121513

3. Deoxyinosine:orthophosphate ribosyltransferase (rxn01985_c0), EC 2.4.2.2, 2.4.2.4
   Phosphate + Deoxyinosine <-> HYXN + deoxyribose-1-phosphate  (cytosol)
   Genes: contig_11_40901_40110 or contig_58_210106_211401 or contig_7_120707_121513

4. Deoxyguanosine:orthophosphate ribosyltransferase (rxn01446_c0), EC 2.4.2.2, 2.4.2.4
   Phosphate + Deoxyguanosine <-> Guanine + deoxyribose-1-phosphate  (cytosol)
   Genes: contig_11_40901_40110 or contig_58_210106_211401 or contig_7_120707_121513

5. guanosine:phosphate alpha-D-ribosyltransferase (rxn01548_c0), EC 2.4.2.1
   Phosphate + Guanosine <-> Ribose 1-phosphate + Guanine  (cytosol)
   Genes: contig_11_40901_40110 or contig_7_120707_121513

6. Adenosine:phosphate alpha-D-ribosyltransferase (rxn01138_c0), EC 2.4.2.1
   Phosphate + Adenosine <-> Adenine + Ribose 1-phosphate  (cytosol)
   Genes: contig_11_40901_40110 or contig_7_120707_121513

7. Deoxyadenosine:orthophosphate ribosyltransferase (rxn01859_c0), EC 2.4.2.1
   Phosphate + Deoxyadenosine <-> Adenine + deoxyribose-1-phosphate  (cytosol)
   Genes: contig_11_40901_40110 or contig_7_120707_121513

8. deoxyuridine:orthophosphate 2-deoxy-D-ribosyltransferase (rxn01799_c0), EC 2.4.2.2, 2.4.2.4
   Phosphate + Deoxyuridine <-> Uracil + deoxyribose-1-phosphate  (cytosol)
   Genes: contig_11_40901_40110 or contig_58_210106_211401 or contig_7_120707_121513

9. purine-nucleoside:phosphate ribosyltransferase (rxn01684_c0), EC 2.4.2.1
   Phosphate + Nebularine <-> Ribose 1-phosphate + Purine  (cytosol)
   Genes: contig_11_40901_40110 or contig_7_120707_121513

10. N-Ribosylnicotinamide:orthophosphate ribosyltransferase (rxn01646_c0), EC 2.4.2.1
   Phosphate + N-Ribosylnicotinamide -> H+ + Ribose 1-phosphate + Nicotinamide  (cytosol)
   Genes: contig_11_40901_40110 or contig_7_120707_121513

11. Nicotinate D-ribonucleoside:orthophosphate ribosyltransferase (rxn01647_c0), EC 2.4.2.1
   Phosphate + Nicotinate D-ribonucleoside -> H+ + Ribose 1-phosphate + Niacin  (cytosol)
   Genes: contig_11_40901_40110 or contig_7_120707_121513

12. Xanthosine:orthophosphate ribosyltransferase (rxn01649_c0), EC 2.4.2.1
   Phosphate + Xanthosine -> Ribose 1-phosphate + XAN  (cytosol)
   Genes: contig_11_40901_40110 or contig_7_120707_121513

13. Deoxyadenosine aminohydrolase (rxn01858_c0), EC 3.5.4.4
   H2O + H+ + Deoxyadenosine -> NH3 + Deoxyinosine  (cytosol)